AGORA2 Escherichia coli PA13, a genome-scale metabolic model of Escherichia coli PA13: subsystems with one or two reactions

Carbon fixation pathways in prokaryotes
- 3-hydroxypropanoyl-CoA(4-) <-> H2O + acryloyl-CoA(4-) in the cytosol. 3-Hydroxypropionyl-CoA hydro-lyase, encoded by BC07_RS10935 or BC07_RS03530.

Benzoate degradation
- CoA + 3-Oxoadipyl-CoA -> Acetyl-CoA + Succinyl-CoA in the cytosol. 3-oxoadipyl-CoA thiolase (EC 2.3.1.174), no gene assigned.

Aminobenzoate degradation
- 4-nitrophenyl phosphate(2-) + H2O -> H+ + phosphate + 4-Hydroxynitrobenzene, p-Nitrophenol in the cytosol. 4-Nitrophenyl phosphate phosphohydrolase (EC 3.1.3.1, 3.1.3.2, 3.1.3.41), encoded by BC07_RS21775.
- Benzamide + H2O -> benzoate + Ammonium in the cytosol. Acylamide aminohydrolase (EC 3.5.1.4), encoded by BC07_RS22715.

Beta-alanine metabolism
- 4-Aminobutanal + H2O + NAD+ -> 4-Aminobutanoate + 2 H+ + NADH in the cytosol. Aminobutyraldehyde Dehydrogenase (EC 1.2.1.-, 1.2.1.19, 1.2.1.3), encoded by BC07_RS16120.
- L-aspartate + H+ -> beta-alanine + CO2 in the cytosol. Aspartate 1-Decarboxylase (EC 4.1.1.11, 4.1.1.15), encoded by 1051350.3.129.peg.

Transport, extracellular
- Benzamide [extracellular space] <-> Benzamide [periplasm]. Benzamide diffusion extracellular to periplasm, no gene assigned.

Biosynthesis of siderophore group nonribosomal peptides
- H2O + Isochorismate -> 2,3-Dihydro-2,3-dihydroxybenzoate + Pyruvate in the cytosol. isochorismatase (EC 3.3.2.1), encoded by BC07_RS20800.
- 2,3-Dihydro-2,3-dihydroxybenzoate + NAD+ <-> 2,3-Dihydroxybenzoate + H+ + NADH in the cytosol. 2,3-dihydro-2,3-dihydroxybenzoate dehydrogenase (EC 1.3.1.28), encoded by BC07_RS20795.

Nucleotide sugar metabolism
- dTTP + D-Glucose 1-phosphate + H+ -> dTDP-glucose(2-) + Diphosphate in the cytosol. Glucose-1-Phosphate Thymidylyltransferase (EC 2.7.7.24), encoded by BC07_RS03815.
- dTDP-glucose(2-) -> dTDP-4-dehydro-6-deoxy-alpha-D-glucose(2-) + H2O in the cytosol. DTDPglucose 4, 6-Dehydratase (EC 4.2.1.46), encoded by BC07_RS03820.

Heparan sulfate degradation
- H2O + Lactulose -> D-Fructose + D-Galactose in the cytosol. B-galactosidase (Lactulose), encoded by 1051350.3.3638_12.peg or 1051350.3.426_12.peg.

tRNA Charging
- L-Glutamyl-tRNA(Glu) + H+ + NADPH -> L-Glutamate 1-semialdehyde + NADP+ + tRNA (Glu) in the cytosol. glutamyl-tRNA reductase (EC 1.2.1.70), encoded by BC07_RS17330.
- ATP + L-glutamate + tRNA (Glu) -> AMP + L-Glutamyl-tRNA(Glu) + Diphosphate in the cytosol. Glutamyl-tRNA synthetase (EC 6.1.1.17), encoded by BC07_RS10470.

Miscellaneous
- CO2 + H2O <-> H+ + Bicarbonate in the cytosol. Carboxylic Acid Dissociation (EC 4.2.1.1), encoded by BC07_RS23290 or BC07_RS21980.

Squalene and cholesterol synthesis
- Isopentenyl diphosphate <-> Dimethylallyl diphosphate in the cytosol. Isopentenyl-Diphosphate D-Isomerase (EC 5.3.3.2), encoded by BC07_RS08145.

Oxidative phosphorylation
- H2O + Diphosphate -> H+ + 2 phosphate in the cytosol. Inorganic Diphosphatase (EC 3.6.1.1), encoded by BC07_RS01605.

Lipoate metabolism
- ATP + Lipoate <-> lipoyl-AMP(1-) + Diphosphate in the cytosol. RE1944 (EC 2.3.1.65), encoded by BC07_RS29930.

Selenoamino acid metabolism
- ATP + H2O + Selenide -> AMP + phosphate + Selenophosphate in the cytosol. Selenophosphate Synthase (EC 2.7.9.3), encoded by BC07_RS14760.

Naphthalene degradation
- Naphthyl-2-methyl-succinic acid + Succinyl-CoA <-> Naphthyl-2-methyl-succinyl-CoA + Succinate in the cytosol. Acetyl-CoA:acetoacetyl-CoA transferase, alpha subunit (EC 2.8.3.8) (EC 2.8.3.-), encoded by BC07_RS15110 and BC07_RS15110.